Biosynthesis of secondary metabolites - Pasteurella aerogenes (part 2 of 2)
KEGG pathway paet01110
Organism: Pasteurella aerogenes (Prokaryotes > Bacteria > other Gammaproteobacteria > unclassified Pasteurellaceae)
Projected from a reference pathway through KEGG orthologs, so not all of it need apply to this organism.

## Further reactions
* D-Fructose 6-phosphate <=> D-Mannose 6-phosphate. D-Mannose 6-phosphate <=> D-Fructose 6-phosphate (R00772, EC 5.3.1.8). Catalysed by mannose-6-phosphate isomerase: manA (NCTC13378_00292).
* D-Mannose 6-phosphate <=> D-Mannose 1-phosphate (R01818, EC 5.4.2.8). Catalysed by phosphomannomutase: glmM_2 (NCTC13378_01707).
* Anthraniloyl-CoA <=> 2-Methylquinolin-4-ol. Anthraniloyl-CoA + 2 Malonyl-CoA <=> 2-Methylquinolin-4-ol + 3 CO2 + 3 CoA (R12049, EC 2.3.1.-). Catalysed by acyl carrier protein: acpP (NCTC13378_00241).
* Indoleglycerol phosphate <=> Indole. Indoleglycerol phosphate <=> Indole + D-Glyceraldehyde 3-phosphate (R02340, EC 4.2.1.20). Catalysed by tryptophan synthase alpha chain: trpA; tryptophan synthase beta chain: trpB.
* L-Methionine <=> S-Adenosyl-L-methionine. Orthophosphate + Diphosphate + S-Adenosyl-L-methionine <=> ATP + L-Methionine + H2O (R00177, EC 2.5.1.6). Catalysed by S-adenosylmethionine synthetase: metK (NCTC13378_01377).
* dTDP-glucose <=> dTDP-4-oxo-6-deoxy-D-glucose. dTDP-glucose <=> dTDP-4-oxo-6-deoxy-D-glucose + H2O (R06513, EC 4.2.1.46). Catalysed by dTDP-glucose 4,6-dehydratase: rffG (NCTC13378_01383).
* L-Arogenate <=> L-Phenylalanine. L-Arogenate <=> L-Phenylalanine + H2O + CO2 (R00691, EC 4.2.1.51). Catalysed by chorismate mutase / prephenate dehydratase: pheA.
* trans,trans-Farnesyl diphosphate <=> di-trans,poly-cis-Undecaprenyl diphosphate. trans,trans-Farnesyl diphosphate + 8 Isopentenyl diphosphate <=> di-trans,poly-cis-Undecaprenyl diphosphate + 8 Diphosphate (R06447, EC 2.5.1.31). Catalysed by undecaprenyl diphosphate synthase: uppS (NCTC13378_00339).
* trans,trans-Farnesyl diphosphate <=> all-trans-Octaprenyl diphosphate. trans,trans-Farnesyl diphosphate + 5 Isopentenyl diphosphate <=> all-trans-Octaprenyl diphosphate + 5 Diphosphate (R09248, EC 2.5.1.90). Catalysed by octaprenyl-diphosphate synthase: ispB (NCTC13378_01461).
* Acyl-carrier protein + Malonyl-CoA <=> Malonyl-[acyl-carrier protein]. Malonyl-CoA + Acyl-carrier protein <=> CoA + Malonyl-[acyl-carrier protein] (R01626, EC 2.3.1.39). Catalysed by [acyl-carrier-protein] S-malonyltransferase: fabD (NCTC13378_00233).
* Acetyl-CoA <=> Malonyl-CoA. ATP + Acetyl-CoA + HCO3- <=> ADP + Orthophosphate + Malonyl-CoA (R00742, EC 6.4.1.2). Catalysed by acetyl-CoA carboxylase, biotin carboxylase subunit: accC (NCTC13378_00202); acetyl-CoA carboxylase carboxyl transferase subunit alpha: accA (NCTC13378_01074); acetyl-CoA carboxylase carboxyl transferase subunit beta: accD (NCTC13378_00651); acetyl-CoA carboxylase biotin carboxyl carrier protein: accB_1 (NCTC13378_00201), accB_2 (NCTC13378_01618).
* Acetate <=> Acetyl-CoA. ATP + Acetate + CoA <=> AMP + Diphosphate + Acetyl-CoA (R00235, EC 6.2.1.1). Catalysed by acetyl-CoA synthetase: acsA (NCTC13378_00373).
* Malonyl-CoA <=> Dodecanoyl-[acyl-carrier protein]. Malonyl-CoA + Acetyl-CoA <=> Dodecanoyl-[acyl-carrier protein] (R11671). Catalysed by 3-oxoacyl-[acyl-carrier protein] reductase: fabG (NCTC13378_00234); enoyl-[acyl-carrier protein] reductase I: fabI (NCTC13378_01280); [acyl-carrier-protein] S-malonyltransferase: fabD.
* L-Aspartate <=> Oxaloacetate. L-Aspartate + 2-Oxoglutarate <=> Oxaloacetate + L-Glutamate (R00355, EC 2.6.1.1). Catalysed by aspartate aminotransferase: aspC_1.
* Oxaloacetate <=> Phosphoenolpyruvate. ATP + Oxaloacetate <=> ADP + Phosphoenolpyruvate + CO2 (R00341, EC 4.1.1.49). Catalysed by phosphoenolpyruvate carboxykinase (ATP): pckA (NCTC13378_01969).
* Pyruvate <=> Phosphoenolpyruvate. ATP + Pyruvate <=> ADP + Phosphoenolpyruvate (R00200, EC 2.7.1.40). Catalysed by pyruvate kinase: pykA (NCTC13378_00828).
* Pyruvate <=> Acetyl-CoA. Pyruvate + CoA + NAD+ <=> Acetyl-CoA + CO2 + NADH + H+ (R00209, EC 1.2.1.104). Catalysed by pyruvate dehydrogenase E1 component: aceE (NCTC13378_00624); dihydrolipoyl dehydrogenase: lpd; pyruvate dehydrogenase E2 component (dihydrolipoyllysine-residue acetyltransferase): aceF (NCTC13378_00625).
* 4-Coumarate <=> 4-Hydroxystyrene. 4-Coumarate <=> 4-Hydroxystyrene + CO2 (R02952, EC 4.1.1.102). Catalysed by flavin prenyltransferase: ubiX.
* L-Tyrosine <=> 3-(4-Hydroxyphenyl)pyruvate. L-Tyrosine + 2-Oxoglutarate <=> 3-(4-Hydroxyphenyl)pyruvate + L-Glutamate (R00734, EC 2.6.1.1, 2.6.1.9). Catalysed by aspartate aminotransferase: aspC_1; histidinol-phosphate aminotransferase: hisC1, hisC2.
* Dimethylallyl diphosphate <=> tRNA containing 6-isopentenyladenosine. Dimethylallyl diphosphate + tRNA adenine <=> Diphosphate + tRNA containing 6-isopentenyladenosine (R01122, EC 2.5.1.75). Catalysed by tRNA dimethylallyltransferase: miaA (NCTC13378_01151).
* Dimethylallyl diphosphate <=> 1-Hydroxy-2-methyl-2-butenyl 4-diphosphate. Dimethylallyl diphosphate + 2 Oxidized ferredoxin + H2O <=> 1-Hydroxy-2-methyl-2-butenyl 4-diphosphate + 2 Reduced ferredoxin + 2 H+ (R08210, EC 1.17.7.4). Catalysed by 4-hydroxy-3-methylbut-2-en-1-yl diphosphate reductase: ispH.
* Menaquinone <=> Menaquinol. Menaquinone + H+ + NADH <=> Menaquinol + NAD+ (R02964, EC 1.6.5.2). Catalysed by NAD(P)H dehydrogenase (quinone): kefF_2 (NCTC13378_00633).
* Phylloquinol <=> Phylloquinone. Phylloquinone + NADH + H+ <=> Phylloquinol + NAD+ (R03816, EC 1.6.5.2). Catalysed by NAD(P)H dehydrogenase (quinone): kefF_2.
* L-Valine <=> 3-Methyl-2-oxobutanoic acid. L-Valine + Pyruvate <=> 3-Methyl-2-oxobutanoic acid + L-Alanine (R01215, EC 2.6.1.66). Catalysed by alanine-synthesizing transaminase: NCTC13378_01523.
* 2-Oxoglutarate <=> Succinyl-CoA. 2-Oxoglutarate + CoA + NAD+ <=> Succinyl-CoA + CO2 + NADH + H+ (R08549, EC 1.2.1.105). Catalysed by 2-oxoglutarate dehydrogenase E1 component: sucA (NCTC13378_01130); dihydrolipoyl dehydrogenase: lpd; 2-oxoglutarate dehydrogenase E2 component (dihydrolipoamide succinyltransferase): sucB (NCTC13378_01129).
* L-Glutamate <=> 2-Oxoglutarate. 2 L-Glutamate + NADP+ <=> L-Glutamine + 2-Oxoglutarate + NADPH + H+ (R00114, EC 1.4.1.13). Catalysed by glutamate synthase (NADPH) large chain: gltB (NCTC13378_01597); glutamate synthase (NADPH) small chain: gltD (NCTC13378_01596).
* L-Glutamate <=> L-Glutamyl 5-phosphate. ATP + L-Glutamate <=> ADP + L-Glutamyl 5-phosphate (R00239, EC 2.7.2.11). Catalysed by glutamate 5-kinase: proB (NCTC13378_01514).
* L-Glutamate <=> N-Acetyl-L-glutamate. Acetyl-CoA + L-Glutamate <=> CoA + N-Acetyl-L-glutamate (R00259, EC 2.3.1.1). Catalysed by amino-acid N-acetyltransferase: argA (NCTC13378_01192).
* N-Acetyl-L-glutamate <=> N-Acetyl-L-glutamate 5-phosphate. ATP + N-Acetyl-L-glutamate <=> ADP + N-Acetyl-L-glutamate 5-phosphate (R02649, EC 2.7.2.8). Catalysed by acetylglutamate kinase: argB (NCTC13378_01670).
* Uroporphyrinogen I <=> Coproporphyrinogen I. Uroporphyrinogen I <=> Coproporphyrinogen I + 4 CO2 (R04972, EC 4.1.1.37). Catalysed by uroporphyrinogen decarboxylase: hemE.
* 3-Phospho-D-glycerate <=> 3-Phospho-D-glyceroyl phosphate. ATP + 3-Phospho-D-glycerate <=> ADP + 3-Phospho-D-glyceroyl phosphate (R01512, EC 2.7.2.3). Catalysed by phosphoglycerate kinase: pgk (NCTC13378_01606).
* 3-Phospho-D-glycerate <=> 3-Phosphonooxypyruvate. 3-Phospho-D-glycerate + NAD+ <=> 3-Phosphonooxypyruvate + NADH + H+ (R01513, EC 1.1.1.95). Catalysed by D-3-phosphoglycerate dehydrogenase / 2-oxoglutarate reductase: serA_1 (NCTC13378_01555).
* L-Serine <=> Pyruvate. L-Serine <=> Pyruvate + Ammonia (R00220, EC 4.3.1.17, 4.3.1.19). Catalysed by L-serine dehydratase: sdaA (NCTC13378_02048); threonine dehydratase: ilvA (NCTC13378_01445).
* L-Serine <=> O-Phospho-L-serine. O-Phospho-L-serine + H2O <=> L-Serine + Orthophosphate (R00582, EC 3.1.3.3). Catalysed by phosphoserine phosphatase: serB (NCTC13378_01567).
* O-Phospho-L-serine <=> 3-Phosphonooxypyruvate. O-Phospho-L-serine + 2-Oxoglutarate <=> 3-Phosphonooxypyruvate + L-Glutamate (R04173, EC 2.6.1.52). Catalysed by phosphoserine aminotransferase: serC (NCTC13378_00392).
* L-Cystathionine <=> L-Homocysteine. L-Cystathionine + H2O <=> L-Homocysteine + Ammonia + Pyruvate (R01286, EC 4.4.1.13). Catalysed by cysteine-S-conjugate beta-lyase: metC (NCTC13378_00553).
* L-Homocysteine <=> L-Methionine. 5-Methyltetrahydrofolate + L-Homocysteine <=> Tetrahydrofolate + L-Methionine (R00946, EC 2.1.1.13). Catalysed by 5-methyltetrahydrofolate--homocysteine methyltransferase: metH (NCTC13378_01667).
* 2-(2'-Methylthio)ethylmalic acid <=> 3-(2'-Methylthio)ethylmalic acid (R08620, EC 4.2.1.170). Catalysed by 3-isopropylmalate/(R)-2-methylmalate dehydratase large subunit: leuC.
* 2-Oxo-5-methylthiopentanoic acid <=> Homomethionine. 2-Oxo-5-methylthiopentanoic acid + L-Amino acid <=> Homomethionine + 2-Oxo acid (R08622, EC 2.6.1.-). Catalysed by branched-chain amino acid aminotransferase: ilvE.
* L-Homocysteine <=> L-Methionine. 5-Methyltetrahydropteroyltri-L-glutamate + L-Homocysteine <=> Tetrahydropteroyltri-L-glutamate + L-Methionine (R04405, EC 2.1.1.14). Catalysed by 5-methyltetrahydropteroyltriglutamate--homocysteine methyltransferase: metE (NCTC13378_00702).
* D-Glycerate <=> 2-Phospho-D-glycerate. D-Glycerate + ATP <=> 2-Phospho-D-glycerate + ADP (R08572, EC 2.7.1.165). Catalysed by glycerate 2-kinase: glxK (NCTC13378_00364).
* 2-Phospho-D-glycerate <=> Phosphoenolpyruvate. 2-Phospho-D-glycerate <=> Phosphoenolpyruvate + H2O (R00658, EC 4.2.1.11). Catalysed by enolase 1/2/3: eno (NCTC13378_01940).
* 2-Phospho-D-glycerate <=> 3-Phospho-D-glycerate (R01518, EC 5.4.2.11). Catalysed by 2,3-bisphosphoglycerate-dependent phosphoglycerate mutase: gpmA (NCTC13378_01835).
* Ammonia <=> L-Glutamine. L-Glutamine + H2O <=> L-Glutamate + Ammonia (R00256, EC 6.3.5.5). Catalysed by carbamoyl-phosphate synthase large subunit: carB; carbamoyl-phosphate synthase small subunit: carA.
* L-Proline <=> (S)-1-Pyrroline-5-carboxylate. L-Proline + NAD+ <=> (S)-1-Pyrroline-5-carboxylate + NADH + H+ (R01248, EC 1.5.1.2). Catalysed by pyrroline-5-carboxylate reductase: proC (NCTC13378_01416).
* L-Proline <=> (S)-1-Pyrroline-5-carboxylate. L-Proline + NADP+ <=> (S)-1-Pyrroline-5-carboxylate + NADPH + H+ (R01251, EC 1.5.1.2). Catalysed by pyrroline-5-carboxylate reductase: proC.
* L-Proline <=> (S)-1-Pyrroline-5-carboxylate. L-Proline + Quinone <=> (S)-1-Pyrroline-5-carboxylate + Hydroquinone (R01253, EC 1.5.5.2). Catalysed by RHH-type transcriptional regulator, proline utilization regulon repressor / proline dehydrogenase / delta 1-pyrroline-5-carboxylate dehydrogenase: putA (NCTC13378_00813).
* ATP + Glycerol <=> ADP + sn-Glycerol 3-phosphate (R00847, EC 2.7.1.30). Catalysed by glycerol kinase: glpK (NCTC13378_01478).
* CDP-diacylglycerol <=> Phosphatidylserine. CDP-diacylglycerol + L-Serine <=> CMP + Phosphatidylserine (R01800, EC 2.7.8.8). Catalysed by CDP-diacylglycerol---serine O-phosphatidyltransferase: pssA (NCTC13378_01614).
* Phosphatidylserine <=> Phosphatidylethanolamine. Phosphatidylserine <=> Phosphatidylethanolamine + CO2 (R02055, EC 4.1.1.65). Catalysed by phosphatidylserine decarboxylase: psd (NCTC13378_00223).
* Phosphatidate <=> CDP-diacylglycerol. CTP + Phosphatidate <=> Diphosphate + CDP-diacylglycerol (R01799, EC 2.7.7.41). Catalysed by phosphatidate cytidylyltransferase: cdsA (NCTC13378_00340).
* Phosphatidate <=> 1-Acyl-sn-glycerol 3-phosphate. Phosphatidate + CoA <=> 1-Acyl-sn-glycerol 3-phosphate + Acyl-CoA (R02241, EC 2.3.1.51). Catalysed by 1-acyl-sn-glycerol-3-phosphate acyltransferase: plsC (NCTC13378_01403).
* 1,2-Diacyl-sn-glycerol <=> Phosphatidate. ATP + 1,2-Diacyl-sn-glycerol <=> ADP + Phosphatidate (R02240, EC 2.7.1.107). Catalysed by diacylglycerol kinase (ATP): dgkA (NCTC13378_01859).
* ADP <=> ATP. ATP + NDP <=> ADP + Nucleoside triphosphate (R00331, EC 2.7.4.6). Catalysed by nucleoside-diphosphate kinase: ndk (NCTC13378_01378).
* L-Glutamate 5-semialdehyde <=> L-Glutamyl 5-phosphate. L-Glutamate 5-semialdehyde + Orthophosphate + NADP+ <=> L-Glutamyl 5-phosphate + NADPH + H+ (R03313, EC 1.2.1.41). Catalysed by glutamate-5-semialdehyde dehydrogenase: proA (NCTC13378_00369).
* N-Acetyl-L-glutamate 5-semialdehyde <=> N-Acetyl-L-glutamate 5-phosphate. N-Acetyl-L-glutamate 5-semialdehyde + Orthophosphate + NADP+ <=> N-Acetyl-L-glutamate 5-phosphate + NADPH + H+ (R03443, EC 1.2.1.38). Catalysed by N-acetyl-gamma-glutamyl-phosphate reductase: argC (NCTC13378_01671).
* L-Ornithine <=> Putrescine. L-Ornithine <=> Putrescine + CO2 (R00670, EC 4.1.1.17). Catalysed by ornithine decarboxylase: speF (NCTC13378_00248).
* sn-Glycerol 3-phosphate <=> Glycerone phosphate. sn-Glycerol 3-phosphate + NAD+ <=> Glycerone phosphate + NADH + H+ (R00842, EC 1.1.1.94). Catalysed by glycerol-3-phosphate dehydrogenase (NAD(P)+): gpsA (NCTC13378_01627).
* sn-Glycerol 3-phosphate <=> Glycerone phosphate. sn-Glycerol 3-phosphate + NADP+ <=> Glycerone phosphate + NADPH + H+ (R00844, EC 1.1.1.94). Catalysed by glycerol-3-phosphate dehydrogenase (NAD(P)+): gpsA.
* sn-Glycerol 3-phosphate <=> Glycerone phosphate. sn-Glycerol 3-phosphate + FAD <=> Glycerone phosphate + FADH2 (R00848, EC 1.1.5.3). Catalysed by glycerol-3-phosphate dehydrogenase: glpA (NCTC13378_01474); glycerol-3-phosphate dehydrogenase subunit B: glpB (NCTC13378_01473); glycerol-3-phosphate dehydrogenase subunit C: glpC (NCTC13378_01472).
* sn-Glycerol 3-phosphate <=> 1-Acyl-sn-glycerol 3-phosphate. sn-Glycerol 3-phosphate + Acyl-CoA <=> 1-Acyl-sn-glycerol 3-phosphate + CoA (R00851, EC 2.3.1.15). Catalysed by glycerol-3-phosphate O-acyltransferase: plsB (NCTC13378_01796).
* sn-Glycerol 3-phosphate <=> 1-Acyl-sn-glycerol 3-phosphate. Acyl phosphate + sn-Glycerol 3-phosphate <=> 1-Acyl-sn-glycerol 3-phosphate + Orthophosphate (R12241, EC 2.3.1.275). Catalysed by acyl phosphate:glycerol-3-phosphate acyltransferase: plsY (NCTC13378_01871).
* D-Ribulose 5-phosphate <=> D-Xylulose 5-phosphate (R01529, EC 5.1.3.1). Catalysed by ribulose-phosphate 3-epimerase: dod_2 (NCTC13378_01449).
* 2-Polyprenyl-6-methoxyphenol <=> 2-Polyprenyl-6-methoxy-1,4-benzoquinone. 2-Polyprenyl-6-methoxyphenol + Oxygen <=> 2-Polyprenyl-6-methoxy-1,4-benzoquinone + H2O (R08773, EC 1.14.13.-). Catalysed by 2-octaprenyl-6-methoxyphenol hydroxylase: ubiH.
* 2-Polyprenyl-6-methoxy-1,4-benzoquinone <=> 2-Polyprenyl-3-methyl-6-methoxy-1,4-benzoquinone. 2-Polyprenyl-6-methoxy-1,4-benzoquinone + S-Adenosyl-L-methionine <=> 2-Polyprenyl-3-methyl-6-methoxy-1,4-benzoquinone + S-Adenosyl-L-homocysteine (R08774). Catalysed by demethylmenaquinone methyltransferase / 2-methoxy-6-polyprenyl-1,4-benzoquinol methylase: ubiE.
* 2-Polyprenyl-3-methyl-6-methoxy-1,4-benzoquinone <=> 2-Polyprenyl-3-methyl-5-hydroxy-6-methoxy-1,4-benzoquinone. 2-Polyprenyl-3-methyl-6-methoxy-1,4-benzoquinone + Reduced acceptor + Oxygen <=> 2-Polyprenyl-3-methyl-5-hydroxy-6-methoxy-1,4-benzoquinone + Acceptor + H2O (R08775, EC 1.14.13.-). Catalysed by 3-demethoxyubiquinol 3-hydroxylase: ubiF.
* D-Fructose 6-phosphate <=> D-Fructose 1,6-bisphosphate. ATP + D-Fructose 6-phosphate <=> ADP + D-Fructose 1,6-bisphosphate (R00756, EC 2.7.1.11). Catalysed by 6-phosphofructokinase 1: pfkA (NCTC13378_00081).
* D-Fructose 1,6-bisphosphate <=> Glycerone phosphate + D-Glyceraldehyde 3-phosphate (R01068, EC 4.1.2.13). Catalysed by fructose-bisphosphate aldolase, class II: fba (NCTC13378_01605).
* D-Glyceraldehyde 3-phosphate <=> Glycerone phosphate (R01015, EC 5.3.1.1). Catalysed by triosephosphate isomerase (TIM): tpiA1 (NCTC13378_02093).
* D-Glyceraldehyde 3-phosphate <=> 3-Phospho-D-glyceroyl phosphate. D-Glyceraldehyde 3-phosphate + Orthophosphate + NAD+ <=> 3-Phospho-D-glyceroyl phosphate + NADH + H+ (R01061, EC 1.2.1.12). Catalysed by glyceraldehyde 3-phosphate dehydrogenase (phosphorylating): gapA (NCTC13378_00145).
* D-Glyceraldehyde 3-phosphate + D-Fructose 6-phosphate <=> D-Erythrose 4-phosphate + D-Xylulose 5-phosphate. D-Fructose 6-phosphate + D-Glyceraldehyde 3-phosphate <=> D-Erythrose 4-phosphate + D-Xylulose 5-phosphate (R01067, EC 2.2.1.1). Catalysed by transketolase: tktB (NCTC13378_00070).
* D-Glyceraldehyde 3-phosphate + Sedoheptulose 7-phosphate <=> D-Xylulose 5-phosphate + D-Ribose 5-phosphate. Sedoheptulose 7-phosphate + D-Glyceraldehyde 3-phosphate <=> D-Ribose 5-phosphate + D-Xylulose 5-phosphate (R01641, EC 2.2.1.1). Catalysed by transketolase: tktB.
* D-Ribose 5-phosphate <=> 5-Phospho-alpha-D-ribose 1-diphosphate. ATP + D-Ribose 5-phosphate <=> AMP + 5-Phospho-alpha-D-ribose 1-diphosphate (R01049, EC 2.7.6.1). Catalysed by ribose-phosphate pyrophosphokinase: prs (NCTC13378_00499).
* D-Ribose 5-phosphate <=> D-Ribulose 5-phosphate (R01056, EC 5.3.1.6). Catalysed by ribose 5-phosphate isomerase A: rpiA (NCTC13378_01554).
* D-Glyceraldehyde 3-phosphate + Sedoheptulose 7-phosphate <=> D-Erythrose 4-phosphate + D-Fructose 6-phosphate. Sedoheptulose 7-phosphate + D-Glyceraldehyde 3-phosphate <=> D-Erythrose 4-phosphate + D-Fructose 6-phosphate (R08575, EC 2.2.1.2). Catalysed by transaldolase: talA (NCTC13378_01823).
* D-Fructose 6-phosphate <=> D-Fructose 1,6-bisphosphate. D-Fructose 1,6-bisphosphate + H2O <=> D-Fructose 6-phosphate + Orthophosphate (R00762, EC 3.1.3.11). Catalysed by fructose-1,6-bisphosphatase II: glpX (NCTC13378_01935); fructose-1,6-bisphosphatase I: fbp (NCTC13378_01340).
* 2-Oxoadipate <=> Glutaryl-CoA. 2-Oxoadipate + CoA + NAD+ <=> Glutaryl-CoA + CO2 + NADH + H+ (R01933, EC 1.2.1.-). Catalysed by dihydrolipoyl dehydrogenase: lpd; 2-oxoglutarate dehydrogenase E2 component (dihydrolipoamide succinyltransferase): sucB.
* Indole <=> L-Tryptophan. L-Serine + Indole <=> L-Tryptophan + H2O (R00674, EC 4.2.1.20). Catalysed by tryptophan synthase alpha chain: trpA; tryptophan synthase beta chain: trpB.
* Agmatine <=> Putrescine. Agmatine + H2O <=> Putrescine + Urea (R01157, EC 3.5.3.11). Catalysed by agmatinase: speB (NCTC13378_02040).
* Prephenate <=> 3-(4-Hydroxyphenyl)pyruvate. Prephenate + NAD+ <=> 3-(4-Hydroxyphenyl)pyruvate + CO2 + NADH + H+ (R01728, EC 1.3.1.12). Catalysed by chorismate mutase / prephenate dehydrogenase: tyrA.
* Isocitrate <=> Oxalosuccinate. Isocitrate + NADP+ <=> Oxalosuccinate + NADPH + H+ (R01899, EC 1.1.1.42). Catalysed by isocitrate dehydrogenase: icd (NCTC13378_01244).
* Oxalosuccinate <=> 2-Oxoglutarate. Oxalosuccinate <=> 2-Oxoglutarate + CO2 (R00268, EC 1.1.1.42). Catalysed by isocitrate dehydrogenase: icd.
* (S)-Malate <=> Fumarate. (S)-Malate <=> Fumarate + H2O (R01082, EC 4.2.1.2). Catalysed by fumarate hydratase subunit alpha: ttdA (NCTC13378_00680); fumarate hydratase subunit beta: fumA (NCTC13378_00681); fumarate hydratase, class II: fumC (NCTC13378_01081).
* alpha-D-Glucose 6-phosphate <=> beta-D-Glucose 6-phosphate (R02739, EC 5.1.3.15, 5.3.1.9). Catalysed by glucose-6-phosphate 1-epimerase: yeaD (NCTC13378_00970); glucose-6-phosphate isomerase: pgi (NCTC13378_00946).
* beta-D-Glucose 6-phosphate <=> D-Glucono-1,5-lactone 6-phosphate. beta-D-Glucose 6-phosphate + NADP+ <=> D-Glucono-1,5-lactone 6-phosphate + NADPH + H+ (R02736, EC 1.1.1.363, 1.1.1.49). Catalysed by glucose-6-phosphate 1-dehydrogenase: zwf (NCTC13378_01896).
* D-Glucono-1,5-lactone 6-phosphate <=> 6-Phospho-D-gluconate. D-Glucono-1,5-lactone 6-phosphate + H2O <=> 6-Phospho-D-gluconate (R02035, EC 3.1.1.31). Catalysed by 6-phosphogluconolactonase: pgl (NCTC13378_01895).
* 6-Phospho-D-gluconate <=> D-Ribulose 5-phosphate. 6-Phospho-D-gluconate + NADP+ <=> D-Ribulose 5-phosphate + CO2 + NADPH + H+ (R01528, EC 1.1.1.44). Catalysed by 6-phosphogluconate dehydrogenase: gnd (NCTC13378_01892).
* 6-Phospho-D-gluconate <=> D-Ribulose 5-phosphate. 6-Phospho-D-gluconate + NAD+ <=> D-Ribulose 5-phosphate + CO2 + NADH + H+ (R10221, EC 1.1.1.343). Catalysed by 6-phosphogluconate dehydrogenase: gnd.
* beta-D-Glucose 6-phosphate <=> D-Glucono-1,5-lactone 6-phosphate. beta-D-Glucose 6-phosphate + NAD+ <=> D-Glucono-1,5-lactone 6-phosphate + NADH + H+ (R10907, EC 1.1.1.363). Catalysed by glucose-6-phosphate 1-dehydrogenase: zwf.
* alpha-D-Glucose 6-phosphate <=> beta-D-Fructose 6-phosphate (R02740, EC 5.3.1.9). Catalysed by glucose-6-phosphate isomerase: pgi.
* alpha-D-Glucose 6-phosphate <=> D-Fructose 6-phosphate (R13199, EC 5.3.1.9). Catalysed by glucose-6-phosphate isomerase: pgi.
* D-Glucono-1,5-lactone <=> D-Gluconic acid. D-Glucono-1,5-lactone + H2O <=> D-Gluconic acid (R01519, EC 3.1.1.17). Catalysed by gluconolactonase: gnl (NCTC13378_00117).
* D-Gluconic acid <=> 6-Phospho-D-gluconate. ATP + D-Gluconic acid <=> ADP + 6-Phospho-D-gluconate (R01737, EC 2.7.1.12). Catalysed by gluconokinase: idnK (NCTC13378_01176).
* D-Glucose 6-phosphate <=> D-Fructose 6-phosphate (R00771, EC 5.3.1.9). Catalysed by glucose-6-phosphate isomerase: pgi.
* 1D-myo-Inositol 3-phosphate <=> myo-Inositol. 1D-myo-Inositol 3-phosphate + H2O <=> myo-Inositol + Orthophosphate (R01187, EC 3.1.3.25). Catalysed by myo-inositol-1(or 4)-monophosphatase: suhB (NCTC13378_00372).
* myo-Inositol <=> 2,4,6/3,5-Pentahydroxycyclohexanone. myo-Inositol + NAD+ <=> 2,4,6/3,5-Pentahydroxycyclohexanone + NADH + H+ (R01183, EC 1.1.1.18). Catalysed by myo-inositol 2-dehydrogenase / D-chiro-inositol 1-dehydrogenase: ydgJ_1 (NCTC13378_00177).
* Starch <=> D-Glucose 1-phosphate. Starch + Orthophosphate <=> Amylose + D-Glucose 1-phosphate (R02111, EC 2.4.1.1). Catalysed by glycogen phosphorylase: glgP_1 (NCTC13378_00668), glgP_2 (NCTC13378_02097); 4-alpha-glucanotransferase: malQ_1 (NCTC13378_00663), malQ_2 (NCTC13378_02098).
* Starch <=> Maltose + Dextrin. Starch <=> Dextrin + Maltose (R02112, EC 3.2.1.1). Catalysed by alpha-amylase: treC (NCTC13378_01970).
* Maltodextrin <=> Maltose. Maltodextrin + H2O <=> Maltose (R11262, EC 3.2.1.1). Catalysed by alpha-amylase: treC.
* L-Homoserine <=> O-Succinyl-L-homoserine. Succinyl-CoA + L-Homoserine <=> CoA + O-Succinyl-L-homoserine (R01777, EC 2.3.1.46). Catalysed by homoserine O-acetyltransferase/O-succinyltransferase: metX (NCTC13378_00426).
* O-Succinyl-L-homoserine <=> Succinate + L-Cystathionine. O-Succinyl-L-homoserine + L-Cysteine <=> L-Cystathionine + Succinate (R03260, EC 2.5.1.48). Catalysed by cystathionine gamma-synthase: metB (NCTC13378_00099).
* Succinate <=> Succinyl-CoA. ATP + Succinate + CoA <=> ADP + Orthophosphate + Succinyl-CoA (R00405, EC 6.2.1.5). Catalysed by succinyl-CoA synthetase alpha subunit: sucD (NCTC13378_01127); succinyl-CoA synthetase beta subunit: sucC (NCTC13378_01128).
* Succinate <=> Fumarate. Quinone + Succinate <=> Hydroquinone + Fumarate (R02164, EC 1.3.5.1). Catalysed by succinate dehydrogenase flavoprotein subunit: frdA (NCTC13378_00423); succinate dehydrogenase iron-sulfur subunit: frdB (NCTC13378_00422); succinate dehydrogenase subunit C: frdC (NCTC13378_00421); succinate dehydrogenase subunit D: frdD (NCTC13378_00420).
* L-Threonine <=> 2-Oxobutanoate. L-Threonine <=> 2-Oxobutanoate + Ammonia (R00996, EC 4.3.1.19). Catalysed by threonine dehydratase: ilvA.
* Penicillin <=> Penicilloic acid. Penicillin + H2O <=> Penicilloic acid (R06363, EC 3.5.2.6). Catalysed by beta-lactamase class A: penP (NCTC13378_01616).
* Fe-coproporphyrin III <=> Coproporphyrin III. Fe-coproporphyrin III + 2 H+ <=> Coproporphyrin III + Fe2+ (R11329, EC 4.99.1.9). Catalysed by protoporphyrin/coproporphyrin ferrochelatase: hemH.
* Aminofructose 6-phosphate <=> Iminoerythrose 4-phosphate. Aminofructose 6-phosphate + D-Ribose 5-phosphate <=> Iminoerythrose 4-phosphate + Sedoheptulose 7-phosphate (R06590, EC 2.2.1.1). Catalysed by transketolase: tktB.
* AMP <=> ADP. ATP + AMP <=> 2 ADP (R00127, EC 2.7.4.3). Catalysed by adenylate kinase: adk (NCTC13378_01302).
* IMP <=> 1-(5'-Phosphoribosyl)-5-formamido-4-imidazolecarboxamide. IMP + H2O <=> 1-(5'-Phosphoribosyl)-5-formamido-4-imidazolecarboxamide (R01127, EC 3.5.4.10). Catalysed by phosphoribosylaminoimidazolecarboxamide formyltransferase / IMP cyclohydrolase: purH (NCTC13378_01126).
* IMP <=> Xanthosine 5'-phosphate. IMP + NAD+ + H2O <=> Xanthosine 5'-phosphate + NADH + H+ (R01130, EC 1.1.1.205). Catalysed by IMP dehydrogenase: guaB (NCTC13378_00885).
* Xanthosine 5'-phosphate <=> Xanthine. Xanthosine 5'-phosphate + Diphosphate <=> Xanthine + 5-Phospho-alpha-D-ribose 1-diphosphate (R02142, EC 2.4.2.22, 2.4.2.8). Catalysed by hypoxanthine phosphoribosyltransferase: hpt (NCTC13378_01367); xanthine phosphoribosyltransferase: gpt (NCTC13378_02109).
* Xanthosine 5'-phosphate <=> Xanthosine. Xanthosine 5'-phosphate + H2O <=> Xanthosine + Orthophosphate (R02719, EC 3.1.3.5). Catalysed by 5'/3'-nucleotidase: surE (NCTC13378_01734).
* Xanthosine <=> Xanthine. Xanthosine + Orthophosphate <=> Xanthine + alpha-D-Ribose 1-phosphate (R02297, EC 2.4.2.1). Catalysed by purine-nucleoside phosphorylase: deoD (NCTC13378_00110).
* L-Asparagine <=> L-Aspartate. ATP + L-Aspartate + Ammonia <=> AMP + Diphosphate + L-Asparagine (R00483, EC 6.3.1.1). Catalysed by aspartate--ammonia ligase: asnA (NCTC13378_00093).
* L-Asparagine <=> L-Aspartate. L-Asparagine + H2O <=> L-Aspartate + Ammonia (R00485, EC 3.5.1.1). Catalysed by L-asparaginase: ansB (NCTC13378_00645).
* Sulfate <=> Adenylyl sulfate. ATP + Sulfate <=> Diphosphate + Adenylyl sulfate (R00529, EC 2.7.7.4). Catalysed by sulfate adenylyltransferase subunit 1: tufA1_1 (NCTC13378_01288); sulfate adenylyltransferase subunit 2: cysD (NCTC13378_01289).
* L-Asparagine <=> L-Aspartate. ATP + L-Aspartate + L-Glutamine + H2O <=> AMP + Diphosphate + L-Asparagine + L-Glutamate (R00578, EC 6.3.5.4). Catalysed by asparagine synthase (glutamine-hydrolysing): asnB (NCTC13378_01587).
* N-Acetylornithine <=> L-Ornithine. N-Acetylornithine + H2O <=> Acetate + L-Ornithine (R00669, EC 3.5.1.16). Catalysed by acetylornithine deacetylase: argE (NCTC13378_01672).
* Ethanol <=> Acetaldehyde. Ethanol + NADP+ <=> Acetaldehyde + NADPH + H+ (R00746, EC 1.1.1.2). Catalysed by alcohol/geraniol dehydrogenase (NADP+): adhC2 (NCTC13378_00701).
* Ethanol <=> Acetaldehyde. Ethanol + NAD+ <=> Acetaldehyde + NADH + H+ (R00754, EC 1.1.1.1). Catalysed by S-(hydroxymethyl)glutathione dehydrogenase / alcohol dehydrogenase: idnD_2 (NCTC13378_01248); acetaldehyde dehydrogenase / alcohol dehydrogenase: adhE_1 (NCTC13378_01777).
* 5-Phosphoribosylamine <=> 5-Phospho-alpha-D-ribose 1-diphosphate. 5-Phosphoribosylamine + Diphosphate + L-Glutamate <=> L-Glutamine + 5-Phospho-alpha-D-ribose 1-diphosphate + H2O (R01072, EC 2.4.2.14). Catalysed by amidophosphoribosyltransferase: purF (NCTC13378_00687).
* L-Leucine <=> 4-Methyl-2-oxopentanoate. L-Leucine + 2-Oxoglutarate <=> 4-Methyl-2-oxopentanoate + L-Glutamate (R01090, EC 2.6.1.42). Catalysed by branched-chain amino acid aminotransferase: ilvE.
* alpha-D-Glucose <=> beta-D-Glucose (R01602, EC 5.1.3.3). Catalysed by aldose 1-epimerase: galM (NCTC13378_01425).
* N-Acetylornithine <=> N-Acetyl-L-glutamate 5-semialdehyde. N-Acetylornithine + 2-Oxoglutarate <=> N-Acetyl-L-glutamate 5-semialdehyde + L-Glutamate (R02283, EC 2.6.1.11). Catalysed by acetylornithine/N-succinyldiaminopimelate aminotransferase: argD (NCTC13378_00441).
* 5-Phosphoribosylamine <=> 5'-Phosphoribosylglycinamide. ATP + 5-Phosphoribosylamine + Glycine <=> ADP + Orthophosphate + 5'-Phosphoribosylglycinamide (R04144, EC 6.3.4.13). Catalysed by phosphoribosylamine---glycine ligase: purD (NCTC13378_01125).
* 5'-Phosphoribosylglycinamide <=> 5'-Phosphoribosyl-N-formylglycinamide. 10-Formyltetrahydrofolate + 5'-Phosphoribosylglycinamide <=> Tetrahydrofolate + 5'-Phosphoribosyl-N-formylglycinamide (R04325, EC 2.1.2.2). Catalysed by phosphoribosylglycinamide formyltransferase 1: purN (NCTC13378_00136).
* 5'-Phosphoribosyl-N-formylglycinamide <=> 2-(Formamido)-N1-(5'-phosphoribosyl)acetamidine. ATP + 5'-Phosphoribosyl-N-formylglycinamide + L-Glutamine + H2O <=> ADP + Orthophosphate + 2-(Formamido)-N1-(5'-phosphoribosyl)acetamidine + L-Glutamate (R04463, EC 6.3.5.3). Catalysed by phosphoribosylformylglycinamidine synthase: purL (NCTC13378_00214).
* 2-(Formamido)-N1-(5'-phosphoribosyl)acetamidine <=> Aminoimidazole ribotide. ATP + 2-(Formamido)-N1-(5'-phosphoribosyl)acetamidine <=> ADP + Orthophosphate + Aminoimidazole ribotide (R04208, EC 6.3.3.1). Catalysed by phosphoribosylformylglycinamidine cyclo-ligase: purM (NCTC13378_00137).
* Aminoimidazole ribotide <=> 5-Carboxyamino-1-(5-phospho-D-ribosyl)imidazole. ATP + Aminoimidazole ribotide + HCO3- <=> ADP + Orthophosphate + 5-Carboxyamino-1-(5-phospho-D-ribosyl)imidazole (R07404, EC 6.3.4.18). Catalysed by 5-(carboxyamino)imidazole ribonucleotide synthase: purK (NCTC13378_00989).
* 5-Carboxyamino-1-(5-phospho-D-ribosyl)imidazole <=> 1-(5-Phospho-D-ribosyl)-5-amino-4-imidazolecarboxylate (R07405, EC 5.4.99.18). Catalysed by 5-(carboxyamino)imidazole ribonucleotide mutase: purE (NCTC13378_00644).
* 1-(5-Phospho-D-ribosyl)-5-amino-4-imidazolecarboxylate <=> 1-(5'-Phosphoribosyl)-5-amino-4-(N-succinocarboxamide)-imidazole. ATP + 1-(5-Phospho-D-ribosyl)-5-amino-4-imidazolecarboxylate + L-Aspartate <=> ADP + Orthophosphate + 1-(5'-Phosphoribosyl)-5-amino-4-(N-succinocarboxamide)-imidazole (R04591, EC 6.3.2.6). Catalysed by phosphoribosylaminoimidazole-succinocarboxamide synthase: purC (NCTC13378_01085).
* 1-(5'-Phosphoribosyl)-5-amino-4-(N-succinocarboxamide)-imidazole <=> 1-(5'-Phosphoribosyl)-5-amino-4-imidazolecarboxamide. 1-(5'-Phosphoribosyl)-5-amino-4-(N-succinocarboxamide)-imidazole <=> Fumarate + 1-(5'-Phosphoribosyl)-5-amino-4-imidazolecarboxamide (R04559, EC 4.3.2.2). Catalysed by adenylosuccinate lyase: purB (NCTC13378_02099).
* 1-(5'-Phosphoribosyl)-5-amino-4-imidazolecarboxamide <=> 1-(5'-Phosphoribosyl)-5-formamido-4-imidazolecarboxamide. 10-Formyltetrahydrofolate + 1-(5'-Phosphoribosyl)-5-amino-4-imidazolecarboxamide <=> Tetrahydrofolate + 1-(5'-Phosphoribosyl)-5-formamido-4-imidazolecarboxamide (R04560, EC 2.1.2.3). Catalysed by phosphoribosylaminoimidazolecarboxamide formyltransferase / IMP cyclohydrolase: purH.
* 5'-Phosphoribosylglycinamide <=> 5'-Phosphoribosyl-N-formylglycinamide. Formate + ATP + 5'-Phosphoribosylglycinamide <=> ADP + Orthophosphate + 5'-Phosphoribosyl-N-formylglycinamide (R06974, EC 6.3.1.21). Catalysed by phosphoribosylglycinamide formyltransferase 2: purT (NCTC13378_00383).
* 2-Octaprenyl-6-methoxy-1,4-benzoquinone <=> 2-Octaprenyl-3-methyl-6-methoxy-1,4-benzoquinone. 2-Octaprenyl-6-methoxy-1,4-benzoquinone + S-Adenosyl-L-methionine <=> 2-Octaprenyl-3-methyl-6-methoxy-1,4-benzoquinone + S-Adenosyl-L-homocysteine (R04990). Catalysed by demethylmenaquinone methyltransferase / 2-methoxy-6-polyprenyl-1,4-benzoquinol methylase: ubiE.
* 2-Octaprenyl-3-methyl-5-hydroxy-6-methoxy-1,4-benzoquinone <=> Ubiquinone-8. 2-Octaprenyl-3-methyl-5-hydroxy-6-methoxy-1,4-benzoquinone + S-Adenosyl-L-methionine <=> Ubiquinone-8 + S-Adenosyl-L-homocysteine (R05614, EC 2.1.1.64). Catalysed by 2-polyprenyl-6-hydroxyphenyl methylase / 3-demethylubiquinone-9 3-methyltransferase: ubiG.
* UDP-glucose <=> D-Glucose 1-phosphate. UTP + D-Glucose 1-phosphate <=> Diphosphate + UDP-glucose (R00289, EC 2.7.7.9). Catalysed by UTP--glucose-1-phosphate uridylyltransferase: galU (NCTC13378_01706).
* D-Fructose <=> D-Fructose 6-phosphate. ATP + D-Fructose <=> ADP + D-Fructose 6-phosphate (R00760, EC 2.7.1.4). Catalysed by fructokinase: scrK_1 (NCTC13378_00409).
* Sucrose <=> D-Fructose. Sucrose + H2O <=> D-Fructose + D-Glucose (R00801, EC 3.2.1.26). Catalysed by beta-fructofuranosidase: scrB (NCTC13378_00408).
* Enzyme N6-(dihydrolipoyl)lysine + NAD+ <=> Enzyme N6-(lipoyl)lysine + NADH + H+ (R07618, EC 1.8.1.4). Catalysed by dihydrolipoyl dehydrogenase: lpd.

## Other genes on the map
* glpE (NCTC13378_01468): thiosulfate sulfurtransferase GlpE [K02439; EC 2.8.1.1]
* plsX (NCTC13378_00231): phosphate acyltransferase [K03621; EC 2.3.1.274]

## Modules complete in this genome
* Valine/isoleucine biosynthesis, pyruvate => valine / 2-oxobutanoate => isoleucine (M00019)
* Cysteine biosynthesis, serine => cysteine (M00021)
* Shikimate pathway, phosphoenolpyruvate + erythrose-4P => chorismate (M00022)
* Tryptophan biosynthesis, chorismate => tryptophan (M00023)
* Riboflavin biosynthesis, plants and bacteria, GTP => riboflavin/FMN/FAD (M00125)
* Histidine biosynthesis, PRPP => histidine (M00026)
* Menaquinone biosynthesis, chorismate (+ polyprenyl-PP) => menaquinol (M00116)
* Ubiquinone biosynthesis, prokaryotes, chorismate (+ polyprenyl-PP) => ubiquinol (M00117)
* Threonine biosynthesis, aspartate => homoserine => threonine (M00018)
* Heme biosynthesis, plants and bacteria, glutamate => heme (M00121)
* Leucine biosynthesis, 2-oxoisovalerate => 2-oxoisocaproate (M00432)
* Siroheme biosynthesis, glutamyl-tRNA => siroheme (M00846)
